Organism: Rattus norvegicus
Category: Metabolic

Description:
A triglyceride (TG, triacylglycerol, TAG, or triacylglyceride) is an ester derived from glycerol and three fatty acids. Triglycerides are the main constituents of body fat in humans and other animals, as well as vegetable fat. They are also present in the blood to enable the bidirectional transference of adipose fat and blood glucose from the liver, and are a major component of human skin oils (Wikipedia). De novo biosynthesis of triglycerides is also known as the phosphatidic acid pathway, and it is mainly associated with the liver and adipose tissue. All membrane-localized enzymes are coloured dark green in the image. First, dihydroxyacetone phosphate (or glycerone phosphate) from glycolysis is used by the cytosolic enzyme glycerol-3-phosphate dehydrogenase [NAD(+)] to synthesize sn-glycerol 3-phosphate. Second, the mitochondrial outer membrane enzyme glycerol-3-phosphate acyltransferase esterifies an acyl-group to the sn-1 position of sn-glycerol 3-phosphate to form 1-acyl-sn-glycerol 3-phosphate (lysophosphatidic acid or LPA). The next three steps are localized to the endoplasmic reticulum membrane. The enzyme 1-acyl-sn-glycerol-3-phosphate acyltransferase converts LPA into phosphatidic acid (1,2-diacyl-sn-glycerol 3-phosphate) by esterifying an acyl-group to the sn-2 position of the glycerol backbone. Next, magnesium-dependent phosphatidate phosphatase catalyzes the conversion of phosphatidic acid into diacylglycerol. Last, the enzyme diacylglycerol O-acyltransferase synthesizes triacylglycerol from diacylglycerol and a fatty acyl-CoA.

Reactions and transport:
1. NADH + Dihydroxyacetone phosphate + Hydrogen Ion => NAD + Glycerol 3-phosphate; enzyme: Glycerol-3-phosphate dehydrogenase [NAD(+)], cytoplasmic (Gpd1l)
2. Glycerol 3-phosphate + Stearidonoyl-CoA => Coenzyme A + LPA(18:4(6Z,9Z,12Z,15Z)/0:0); enzyme: Glycerol-3-phosphate acyltransferase 2, mitochondrial (Gpat2)
3. Transport: LPA(18:4(6Z,9Z,12Z,15Z)/0:0) [Mitochondrial Outer Membrane] => LPA(18:4(6Z,9Z,12Z,15Z)/0:0) [Endoplasmic Reticulum Membrane]
4. LPA(18:4(6Z,9Z,12Z,15Z)/0:0) + Docosadienoyl-CoA => Coenzyme A + PA(18:4(6Z,9Z,12Z,15Z)/22:2(13Z,16Z)); enzyme: 1-acylglycerol-3-phosphate O-acyltransferase 1
5. Water + PA(18:4(6Z,9Z,12Z,15Z)/22:2(13Z,16Z)) => DG(18:4(6Z,9Z,12Z,15Z)/22:2(13Z,16Z)/0:0) + Phosphate; enzyme: Lipin 2
6. DG(18:4(6Z,9Z,12Z,15Z)/22:2(13Z,16Z)/0:0) + Osbondoyl-CoA => Coenzyme A + TG(18:4(6Z,9Z,12Z,15Z)/22:2(13Z,16Z)/22:5(4Z,7Z,10Z,13Z,16Z)); enzyme: Diacylglycerol O-acyltransferase (Dgat1)

Linked pathways:
Glycolysis via Dihydroxyacetone phosphate

Proteins:
Glycerol-3-phosphate dehydrogenase [NAD(+)] (Gpd1l, D3ZAP9); Glycerol-3-phosphate acyltransferase 2, mitochondrial (Gpat2, D3ZI76); 1-acylglycerol-3-phosphate O-acyltransferase 1; Lipin 2; Diacylglycerol O-acyltransferase 1 (Dgat1, Q9ERM3)

Metabolites:
Coenzyme A; DG(18:4(6Z,9Z,12Z,15Z)/22:2(13Z,16Z)/0:0); Dihydroxyacetone phosphate; Docosadienoyl-CoA; Glycerol 3-phosphate; Hydrogen Ion; LPA(18:4(6Z,9Z,12Z,15Z)/0:0); NAD; NADH; Osbondoyl-CoA; PA(18:4(6Z,9Z,12Z,15Z)/22:2(13Z,16Z)); Phosphate; Stearidonoyl-CoA; TG(18:4(6Z,9Z,12Z,15Z)/22:2(13Z,16Z)/22:5(4Z,7Z,10Z,13Z,16Z)); Water

Pathway: De Novo Triacylglycerol Biosynthesis TG(18:4(6Z,9Z,12Z,15Z)/22:2(13Z,16Z)/22:5(4Z,7Z,10Z,13Z,16Z)) (SMP0091430, PW092450)